Biosynthesis of secondary metabolites - Neokomagataea tanensis (part 1 of 2)
KEGG pathway ntn01110
Organism: Neokomagataea tanensis (Prokaryotes > Bacteria > Alphaproteobacteria > Neokomagataea)
Projected from a reference pathway through KEGG orthologs, so not all of it need apply to this organism.
Class: Pathway map

[Valine/isoleucine biosynthesis, pyruvate => valine / 2-oxobutanoate => isoleucine (module M00019, complete in this genome)]
1. Pyruvate <=> (S)-2-Acetolactate. (S)-2-Acetolactate + CO2 <=> 2 Pyruvate (R00226, EC 2.2.1.6). Catalysed by acetolactate synthase I/II/III large subunit: ilvB (D5366_05055); acetolactate synthase I/III small subunit: ilvN (D5366_05060).
2. (S)-2-Acetolactate <=> 3-Hydroxy-3-methyl-2-oxobutanoic acid (R05071, EC 1.1.1.86). Catalysed by ketol-acid reductoisomerase: ilvC (D5366_05065).
3. 3-Hydroxy-3-methyl-2-oxobutanoic acid <=> (R)-2,3-Dihydroxy-3-methylbutanoate. (R)-2,3-Dihydroxy-3-methylbutanoate + NADP+ <=> 3-Hydroxy-3-methyl-2-oxobutanoic acid + NADPH + H+ (R04440, EC 1.1.1.86). Catalysed by ketol-acid reductoisomerase: ilvC.
Alternative to steps 2-3: (S)-2-Acetolactate => (R)-2,3-Dihydroxy-3-methylbutanoate. (R)-2,3-Dihydroxy-3-methylbutanoate + NADP+ <=> (S)-2-Acetolactate + NADPH + H+ (R04439, EC 1.1.1.86). Catalysed by ketol-acid reductoisomerase: ilvC.
4. (R)-2,3-Dihydroxy-3-methylbutanoate <=> 3-Methyl-2-oxobutanoic acid. (R)-2,3-Dihydroxy-3-methylbutanoate <=> 3-Methyl-2-oxobutanoic acid + H2O (R04441, EC 4.2.1.9). Catalysed by dihydroxy-acid dehydratase: D5366_11325.
5. 3-Methyl-2-oxobutanoic acid <=> L-Valine. L-Valine + 2-Oxoglutarate <=> 3-Methyl-2-oxobutanoic acid + L-Glutamate (R01214, EC 2.6.1.42). Catalysed by branched-chain amino acid aminotransferase: D5366_06885, D5366_08470.
6. New starting compound: 2-Oxobutanoate <=> (S)-2-Aceto-2-hydroxybutanoate. Pyruvate + 2-Oxobutanoate <=> (S)-2-Aceto-2-hydroxybutanoate + CO2 (R08648, EC 2.2.1.6). Catalysed by acetolactate synthase I/II/III large subunit: ilvB; acetolactate synthase I/III small subunit: ilvN.
7. (S)-2-Aceto-2-hydroxybutanoate <=> (R)-3-Hydroxy-3-methyl-2-oxopentanoate (R05069, EC 1.1.1.86). Catalysed by ketol-acid reductoisomerase: ilvC.
8. (R)-3-Hydroxy-3-methyl-2-oxopentanoate <=> (R)-2,3-Dihydroxy-3-methylpentanoate. (R)-2,3-Dihydroxy-3-methylpentanoate + NADP+ <=> (R)-3-Hydroxy-3-methyl-2-oxopentanoate + NADPH + H+ (R05068, EC 1.1.1.86). Catalysed by ketol-acid reductoisomerase: ilvC.
9. (R)-2,3-Dihydroxy-3-methylpentanoate <=> (S)-3-Methyl-2-oxopentanoic acid. (R)-2,3-Dihydroxy-3-methylpentanoate <=> (S)-3-Methyl-2-oxopentanoic acid + H2O (R05070, EC 4.2.1.9). Catalysed by dihydroxy-acid dehydratase: D5366_11325.
10. (S)-3-Methyl-2-oxopentanoic acid <=> L-Isoleucine. L-Isoleucine + 2-Oxoglutarate <=> (S)-3-Methyl-2-oxopentanoic acid + L-Glutamate (R02199, EC 2.6.1.42). Catalysed by branched-chain amino acid aminotransferase: D5366_06885, D5366_08470.

[Histidine biosynthesis, PRPP => histidine (module M00026, complete in this genome)]
1. 5-Phospho-alpha-D-ribose 1-diphosphate <=> 1-(5-Phospho-D-ribosyl)-ATP. 1-(5-Phospho-D-ribosyl)-ATP + Diphosphate <=> ATP + 5-Phospho-alpha-D-ribose 1-diphosphate (R01071, EC 2.4.2.17). Catalysed by ATP phosphoribosyltransferase: D5366_04360; ATP phosphoribosyltransferase regulatory subunit: D5366_05265.
2. 1-(5-Phospho-D-ribosyl)-ATP <=> Phosphoribosyl-AMP. 1-(5-Phospho-D-ribosyl)-ATP + H2O <=> Phosphoribosyl-AMP + Diphosphate (R04035, EC 3.6.1.31). Catalysed by phosphoribosyl-ATP pyrophosphohydrolase: D5366_02725, D5366_10305.
3. Phosphoribosyl-AMP <=> 5-(5-Phospho-D-ribosylaminoformimino)-1-(5-phosphoribosyl)-imidazole-4-carboxamide. Phosphoribosyl-AMP + H2O <=> 5-(5-Phospho-D-ribosylaminoformimino)-1-(5-phosphoribosyl)-imidazole-4-carboxamide (R04037, EC 3.5.4.19). Catalysed by phosphoribosyl-AMP cyclohydrolase: hisI (D5366_02285).
4. 5-(5-Phospho-D-ribosylaminoformimino)-1-(5-phosphoribosyl)-imidazole-4-carboxamide <=> N-(5'-Phospho-D-1'-ribulosylformimino)-5-amino-1-(5''-phospho-D-ribosyl)-4-imidazolecarboxamide (R04640, EC 5.3.1.16). Catalysed by phosphoribosylformimino-5-aminoimidazole carboxamide ribotide isomerase: hisA (D5366_10295).
5. N-(5'-Phospho-D-1'-ribulosylformimino)-5-amino-1-(5''-phospho-D-ribosyl)-4-imidazolecarboxamide <=> D-erythro-1-(Imidazol-4-yl)glycerol 3-phosphate. N-(5'-Phospho-D-1'-ribulosylformimino)-5-amino-1-(5''-phospho-D-ribosyl)-4-imidazolecarboxamide + L-Glutamine <=> D-erythro-1-(Imidazol-4-yl)glycerol 3-phosphate + 1-(5'-Phosphoribosyl)-5-amino-4-imidazolecarboxamide + L-Glutamate (R04558, EC 4.3.2.10). Catalysed by imidazole glycerol-phosphate synthase subunit HisF: hisF (D5366_10300); imidazole glycerol-phosphate synthase subunit HisH: hisH (D5366_10290).
6. D-erythro-1-(Imidazol-4-yl)glycerol 3-phosphate <=> 3-(Imidazol-4-yl)-2-oxopropyl phosphate. D-erythro-1-(Imidazol-4-yl)glycerol 3-phosphate <=> 3-(Imidazol-4-yl)-2-oxopropyl phosphate + H2O (R03457, EC 4.2.1.19). Catalysed by imidazoleglycerol-phosphate dehydratase: hisB (D5366_10280).
7. 3-(Imidazol-4-yl)-2-oxopropyl phosphate <=> L-Histidinol phosphate. L-Histidinol phosphate + 2-Oxoglutarate <=> 3-(Imidazol-4-yl)-2-oxopropyl phosphate + L-Glutamate (R03243, EC 2.6.1.9). Catalysed by histidinol-phosphate aminotransferase: D5366_09025, D5366_10585.
8. L-Histidinol phosphate <=> L-Histidinol. L-Histidinol phosphate + H2O <=> L-Histidinol + Orthophosphate (R03013, EC 3.1.3.15). Catalysed by histidinol-phosphatase: D5366_00335.
9. L-Histidinol <=> L-Histidinal. L-Histidinol + NAD+ <=> L-Histidinal + NADH + H+ (R03012, EC 1.1.1.23). Catalysed by histidinol dehydrogenase: hisD (D5366_04355).
10. L-Histidinal <=> L-Histidine. L-Histidinal + H2O + NAD+ <=> L-Histidine + NADH + H+ (R01163, EC 1.1.1.23). Catalysed by histidinol dehydrogenase: hisD.

[Shikimate pathway, phosphoenolpyruvate + erythrose-4P => chorismate (module M00022, complete in this genome)]
1. Phosphoenolpyruvate + D-Erythrose 4-phosphate <=> 2-Dehydro-3-deoxy-D-arabino-heptonate 7-phosphate. Phosphoenolpyruvate + D-Erythrose 4-phosphate + H2O <=> 2-Dehydro-3-deoxy-D-arabino-heptonate 7-phosphate + Orthophosphate (R01826, EC 2.5.1.54). Catalysed by 3-deoxy-7-phosphoheptulonate synthase: D5366_08185.
2. 2-Dehydro-3-deoxy-D-arabino-heptonate 7-phosphate <=> 3-Dehydroquinate. 2-Dehydro-3-deoxy-D-arabino-heptonate 7-phosphate <=> 3-Dehydroquinate + Orthophosphate (R03083, EC 4.2.3.4). Catalysed by shikimate kinase / 3-dehydroquinate synthase: D5366_05780.
3. 3-Dehydroquinate <=> 3-Dehydroshikimate. 3-Dehydroquinate <=> 3-Dehydroshikimate + H2O (R03084, EC 4.2.1.10). Catalysed by 3-dehydroquinate dehydratase II: aroQ (D5366_06920).
4. 3-Dehydroshikimate <=> Shikimate. Shikimate + NADP+ <=> 3-Dehydroshikimate + NADPH + H+ (R02413, EC 1.1.1.25). Catalysed by shikimate dehydrogenase: D5366_02995.
5. Shikimate <=> Shikimate 3-phosphate. ATP + Shikimate <=> ADP + Shikimate 3-phosphate (R02412, EC 2.7.1.71). Catalysed by shikimate kinase / 3-dehydroquinate synthase: D5366_05780.
6. Shikimate 3-phosphate <=> 5-O-(1-Carboxyvinyl)-3-phosphoshikimate. Phosphoenolpyruvate + Shikimate 3-phosphate <=> Orthophosphate + 5-O-(1-Carboxyvinyl)-3-phosphoshikimate (R03460, EC 2.5.1.19). Catalysed by 3-phosphoshikimate 1-carboxyvinyltransferase: aroA (D5366_02025).
7. 5-O-(1-Carboxyvinyl)-3-phosphoshikimate <=> Chorismate. 5-O-(1-Carboxyvinyl)-3-phosphoshikimate <=> Chorismate + Orthophosphate (R01714, EC 4.2.3.5). Catalysed by chorismate synthase: D5366_09565.

[Tryptophan biosynthesis, chorismate => tryptophan (module M00023, complete in this genome)]
1. Chorismate <=> Anthranilate. Chorismate + Ammonia <=> Anthranilate + Pyruvate + H2O (R00985, EC 4.1.3.27). Catalysed by anthranilate synthase component I: D5366_10730; anthranilate synthase component II: D5366_10735. Alternatively: Chorismate + L-Glutamine <=> Anthranilate + Pyruvate + L-Glutamate (R00986, EC 4.1.3.27). Catalysed by anthranilate synthase component I: D5366_10730; anthranilate synthase component II: D5366_10735.
2. Anthranilate <=> N-(5-Phospho-D-ribosyl)anthranilate. N-(5-Phospho-D-ribosyl)anthranilate + Diphosphate <=> Anthranilate + 5-Phospho-alpha-D-ribose 1-diphosphate (R01073, EC 2.4.2.18). Catalysed by anthranilate phosphoribosyltransferase: trpD (D5366_10740).
3. N-(5-Phospho-D-ribosyl)anthranilate <=> 1-(2-Carboxyphenylamino)-1-deoxy-D-ribulose 5-phosphate (R03509, EC 5.3.1.24). Catalysed by phosphoribosylanthranilate isomerase: D5366_10480.
4. 1-(2-Carboxyphenylamino)-1-deoxy-D-ribulose 5-phosphate <=> Indoleglycerol phosphate. 1-(2-Carboxyphenylamino)-1-deoxy-D-ribulose 5-phosphate <=> Indoleglycerol phosphate + CO2 + H2O (R03508, EC 4.1.1.48). Catalysed by indole-3-glycerol phosphate synthase: trpC (D5366_10745).
5. Indoleglycerol phosphate <=> L-Tryptophan. L-Serine + Indoleglycerol phosphate <=> L-Tryptophan + D-Glyceraldehyde 3-phosphate + H2O (R02722, EC 4.2.1.20). Catalysed by tryptophan synthase alpha chain: D5366_03570; tryptophan synthase beta chain: trpB (D5366_03575).

[Threonine biosynthesis, aspartate => homoserine => threonine (module M00018, complete in this genome)]
1. L-Aspartate <=> 4-Phospho-L-aspartate. ATP + L-Aspartate <=> ADP + 4-Phospho-L-aspartate (R00480, EC 2.7.2.4). Catalysed by aspartate kinase: D5366_00200.
2. 4-Phospho-L-aspartate <=> L-Aspartate 4-semialdehyde. L-Aspartate 4-semialdehyde + Orthophosphate + NADP+ <=> 4-Phospho-L-aspartate + NADPH + H+ (R02291, EC 1.2.1.11). Catalysed by aspartate-semialdehyde dehydrogenase: D5366_03980.
3. L-Aspartate 4-semialdehyde <=> L-Homoserine. L-Homoserine + NAD+ <=> L-Aspartate 4-semialdehyde + NADH + H+ (R01773, EC 1.1.1.3). Catalysed by homoserine dehydrogenase: D5366_04930. Alternatively: L-Homoserine + NADP+ <=> L-Aspartate 4-semialdehyde + NADPH + H+ (R01775, EC 1.1.1.3). Catalysed by homoserine dehydrogenase: D5366_04930.
4. L-Homoserine <=> O-Phospho-L-homoserine. ATP + L-Homoserine <=> ADP + O-Phospho-L-homoserine (R01771, EC 2.7.1.39). Catalysed by homoserine kinase type II: D5366_01430.
5. O-Phospho-L-homoserine <=> L-Threonine. O-Phospho-L-homoserine + H2O <=> L-Threonine + Orthophosphate (R01466, EC 4.2.3.1). Catalysed by threonine synthase: D5366_07915.

[Leucine biosynthesis, 2-oxoisovalerate => 2-oxoisocaproate (module M00432, complete in this genome)]
1. 3-Methyl-2-oxobutanoic acid + Acetyl-CoA <=> alpha-Isopropylmalate. alpha-Isopropylmalate + CoA <=> Acetyl-CoA + 3-Methyl-2-oxobutanoic acid + H2O (R01213, EC 2.3.3.13). Catalysed by 2-isopropylmalate synthase: D5366_09165.
2. alpha-Isopropylmalate <=> (2R,3S)-3-Isopropylmalate. alpha-Isopropylmalate <=> 2-Isopropylmaleate + H2O (R03968, EC 4.2.1.33). Catalysed by 3-isopropylmalate/(R)-2-methylmalate dehydratase large subunit: leuC (D5366_01500); 3-isopropylmalate/(R)-2-methylmalate dehydratase small subunit: leuD (D5366_01495). Then: (2R,3S)-3-Isopropylmalate <=> 2-Isopropylmaleate + H2O (R04001, EC 4.2.1.33). Catalysed by 3-isopropylmalate/(R)-2-methylmalate dehydratase large subunit: leuC; 3-isopropylmalate/(R)-2-methylmalate dehydratase small subunit: leuD.
3. (2R,3S)-3-Isopropylmalate => 4-Methyl-2-oxopentanoate. (2R,3S)-3-Isopropylmalate + NAD+ <=> (2S)-2-Isopropyl-3-oxosuccinate + NADH + H+ (R04426, EC 1.1.1.85). Catalysed by 3-isopropylmalate dehydrogenase: leuB (D5366_01490). Then: 4-Methyl-2-oxopentanoate + CO2 <=> (2S)-2-Isopropyl-3-oxosuccinate (R01652). Non-enzymatic.

[dTDP-L-Rha biosynthesis, Glc-1P => dTDP-L-Rha (module M00793, complete in this genome)]
1. D-Glucose 1-phosphate <=> dTDP-glucose. dTTP + D-Glucose 1-phosphate <=> Diphosphate + dTDP-glucose (R02328, EC 2.7.7.24). Catalysed by glucose-1-phosphate thymidylyltransferase: rfbA (D5366_08405).
2. dTDP-glucose <=> dTDP-4-oxo-6-deoxy-D-glucose. dTDP-glucose <=> dTDP-4-oxo-6-deoxy-D-glucose + H2O (R06513, EC 4.2.1.46). Catalysed by dTDP-glucose 4,6-dehydratase: rfbB (D5366_08410).
3. dTDP-4-oxo-6-deoxy-D-glucose <=> dTDP-4-dehydro-beta-L-rhamnose (R06514, EC 5.1.3.13). Catalysed by dTDP-4-dehydrorhamnose 3,5-epimerase: rfbC (D5366_08400).
4. dTDP-4-dehydro-beta-L-rhamnose <=> dTDP-L-rhamnose. dTDP-L-rhamnose + NADP+ <=> dTDP-4-dehydro-beta-L-rhamnose + NADPH + H+ (R02777, EC 1.1.1.133). Catalysed by dTDP-4-dehydrorhamnose reductase: rfbD (D5366_08395).

[Phenylalanine biosynthesis, chorismate => phenylpyruvate => phenylalanine (module M00024, complete in this genome)]
1. Chorismate <=> Prephenate (R01715, EC 5.4.99.5). Catalysed by chorismate mutase: D5366_02415.
2. Prephenate <=> Phenylpyruvate. Prephenate <=> Phenylpyruvate + H2O + CO2 (R01373, EC 4.2.1.51). Catalysed by prephenate dehydratase: D5366_00325.
3. Phenylpyruvate <=> L-Phenylalanine. L-Phenylalanine + 2-Oxoglutarate <=> Phenylpyruvate + L-Glutamate (R00694, EC 2.6.1.1, 2.6.1.57, 2.6.1.9). Catalysed by aspartate aminotransferase: D5366_01480, D5366_01485, D5366_10050; histidinol-phosphate aminotransferase: D5366_09025, D5366_10585; aromatic-amino-acid transaminase: D5366_08875.

[Tyrosine biosynthesis, chorismate => arogenate => tyrosine (module M00040, complete in this genome)]
1. Chorismate <=> Prephenate. Reaction R01715 (D5366_02415), as in step 1 of module M00024.
2. Prephenate <=> L-Arogenate. Oxaloacetate + L-Arogenate <=> L-Aspartate + Prephenate (R01731, EC 2.6.1.57). Catalysed by aromatic-amino-acid transaminase: D5366_08875.
3. L-Arogenate <=> L-Tyrosine. L-Arogenate + NAD+ <=> L-Tyrosine + CO2 + NADH + H+ (R00732, EC 1.3.1.43). Catalysed by cyclohexadieny/prephenate dehydrogenase: D5366_10560.

[Cysteine biosynthesis, serine => cysteine (module M00021, complete in this genome)]
1. L-Serine <=> O-Acetyl-L-serine. L-Serine + Acetyl-CoA <=> O-Acetyl-L-serine + CoA (R00586, EC 2.3.1.30). Catalysed by serine O-acetyltransferase: cysE (D5366_06370).
2. O-Acetyl-L-serine + Hydrogen sulfide <=> L-Cysteine. O-Acetyl-L-serine + Hydrogen sulfide <=> L-Cysteine + Acetate (R00897, EC 2.5.1.47). Catalysed by cysteine synthase: D5366_02845, cysK (D5366_03680).

[Riboflavin biosynthesis, plants and bacteria, GTP => riboflavin/FMN/FAD (module M00125, partly present)]
1. GTP <=> 2,5-Diamino-6-(5-phospho-D-ribosylamino)pyrimidin-4(3H)-one. GTP + 4 H2O <=> Formate + 2,5-Diamino-6-(5-phospho-D-ribosylamino)pyrimidin-4(3H)-one + 2 Orthophosphate (R00425, EC 3.5.4.25). Catalysed by 3,4-dihydroxy 2-butanone 4-phosphate synthase / GTP cyclohydrolase II: ribB (D5366_06270).
2. 2,5-Diamino-6-(5-phospho-D-ribosylamino)pyrimidin-4(3H)-one <=> 5-Amino-6-(5'-phosphoribosylamino)uracil. 2,5-Diamino-6-(5-phospho-D-ribosylamino)pyrimidin-4(3H)-one + H2O <=> 5-Amino-6-(5'-phosphoribosylamino)uracil + Ammonia (R03459, EC 3.5.4.26). Catalysed by diaminohydroxyphosphoribosylaminopyrimidine deaminase / 5-amino-6-(5-phosphoribosylamino)uracil reductase: ribD (D5366_06280).
3. 5-Amino-6-(5'-phosphoribosylamino)uracil <=> 5-Amino-6-(5'-phospho-D-ribitylamino)uracil. 5-Amino-6-(5'-phospho-D-ribitylamino)uracil + NADP+ <=> 5-Amino-6-(5'-phosphoribosylamino)uracil + NADPH + H+ (R03458, EC 1.1.1.193). Catalysed by diaminohydroxyphosphoribosylaminopyrimidine deaminase / 5-amino-6-(5-phosphoribosylamino)uracil reductase: ribD.
4. 5-Amino-6-(5'-phospho-D-ribitylamino)uracil <=> 5-Amino-6-(1-D-ribitylamino)uracil. Reaction R07280. No gene is listed for this step.
5. New starting compound: D-Ribulose 5-phosphate <=> L-3,4-Dihydroxybutan-2-one 4-phosphate. D-Ribulose 5-phosphate <=> L-3,4-Dihydroxybutan-2-one 4-phosphate + Formate (R07281, EC 4.1.99.12). Catalysed by 3,4-dihydroxy 2-butanone 4-phosphate synthase / GTP cyclohydrolase II: ribB.
6. 5-Amino-6-(1-D-ribitylamino)uracil + L-3,4-Dihydroxybutan-2-one 4-phosphate <=> 6,7-Dimethyl-8-(D-ribityl)lumazine. 5-Amino-6-(1-D-ribitylamino)uracil + L-3,4-Dihydroxybutan-2-one 4-phosphate <=> 6,7-Dimethyl-8-(D-ribityl)lumazine + 2 H2O + Orthophosphate (R04457, EC 2.5.1.78). Catalysed by 6,7-dimethyl-8-ribityllumazine synthase: D5366_06265.
7. 6,7-Dimethyl-8-(D-ribityl)lumazine <=> Riboflavin. 2 6,7-Dimethyl-8-(D-ribityl)lumazine <=> Riboflavin + 5-Amino-6-(1-D-ribitylamino)uracil (R00066, EC 2.5.1.9). Catalysed by riboflavin synthase: D5366_06275.
8. Riboflavin <=> FMN. ATP + Riboflavin <=> ADP + FMN (R00549, EC 2.7.1.26). Catalysed by riboflavin kinase / FMN adenylyltransferase: D5366_03210.
9. FMN <=> FAD. ATP + FMN <=> Diphosphate + FAD (R00161, EC 2.7.7.2). Catalysed by riboflavin kinase / FMN adenylyltransferase: D5366_03210.

[C5 isoprenoid biosynthesis, non-mevalonate pathway (module M00096, partly present)]
1. D-Glyceraldehyde 3-phosphate + Pyruvate <=> 1-Deoxy-D-xylulose 5-phosphate. Pyruvate + D-Glyceraldehyde 3-phosphate <=> 1-Deoxy-D-xylulose 5-phosphate + CO2 (R05636, EC 2.2.1.7). Catalysed by 1-deoxy-D-xylulose-5-phosphate synthase: D5366_00875.
2. 1-Deoxy-D-xylulose 5-phosphate <=> 2-C-Methyl-D-erythritol 4-phosphate. 2-C-Methyl-D-erythritol 4-phosphate + NADP+ <=> 1-Deoxy-D-xylulose 5-phosphate + NADPH + H+ (R05688, EC 1.1.1.267). Catalysed by 1-deoxy-D-xylulose-5-phosphate reductoisomerase: D5366_05905.
3. 2-C-Methyl-D-erythritol 4-phosphate <=> 4-(Cytidine 5'-diphospho)-2-C-methyl-D-erythritol. 2-C-Methyl-D-erythritol 4-phosphate + CTP <=> 4-(Cytidine 5'-diphospho)-2-C-methyl-D-erythritol + Diphosphate (R05633, EC 2.7.7.60). Catalysed by 2-C-methyl-D-erythritol 4-phosphate cytidylyltransferase / 2-C-methyl-D-erythritol 2,4-cyclodiphosphate synthase: ispF (D5366_02575).
4. 4-(Cytidine 5'-diphospho)-2-C-methyl-D-erythritol <=> 2-Phospho-4-(cytidine 5'-diphospho)-2-C-methyl-D-erythritol. 4-(Cytidine 5'-diphospho)-2-C-methyl-D-erythritol + ATP <=> 2-Phospho-4-(cytidine 5'-diphospho)-2-C-methyl-D-erythritol + ADP (R05634, EC 2.7.1.148). Catalysed by 4-diphosphocytidyl-2-C-methyl-D-erythritol kinase: D5366_07635.
5. 2-Phospho-4-(cytidine 5'-diphospho)-2-C-methyl-D-erythritol <=> 2-C-Methyl-D-erythritol 2,4-cyclodiphosphate. 2-Phospho-4-(cytidine 5'-diphospho)-2-C-methyl-D-erythritol <=> 2-C-Methyl-D-erythritol 2,4-cyclodiphosphate + CMP (R05637, EC 4.6.1.12). Catalysed by 2-C-methyl-D-erythritol 4-phosphate cytidylyltransferase / 2-C-methyl-D-erythritol 2,4-cyclodiphosphate synthase: ispF.
6. 2-C-Methyl-D-erythritol 2,4-cyclodiphosphate <=> 1-Hydroxy-2-methyl-2-butenyl 4-diphosphate. 2-C-Methyl-D-erythritol 2,4-cyclodiphosphate + 2 Reduced ferredoxin <=> 1-Hydroxy-2-methyl-2-butenyl 4-diphosphate + H2O + 2 Oxidized ferredoxin (R08689, EC 1.17.7.1). Catalysed by (E)-4-hydroxy-3-methylbut-2-enyl-diphosphate synthase: D5366_00185. Alternatively: 1-Hydroxy-2-methyl-2-butenyl 4-diphosphate + H2O + Oxidized flavodoxin <=> 2-C-Methyl-D-erythritol 2,4-cyclodiphosphate + Reduced flavodoxin (R10859, EC 1.17.7.3). Catalysed by (E)-4-hydroxy-3-methylbut-2-enyl-diphosphate synthase: D5366_00185.
7. 1-Hydroxy-2-methyl-2-butenyl 4-diphosphate <=> Isopentenyl diphosphate. 1-Hydroxy-2-methyl-2-butenyl 4-diphosphate + 2 Reduced ferredoxin + 2 H+ <=> Isopentenyl diphosphate + 2 Oxidized ferredoxin + H2O (R05884, EC 1.17.7.4). Catalysed by 4-hydroxy-3-methylbut-2-en-1-yl diphosphate reductase: ispH (D5366_01435).
8. Isopentenyl diphosphate <=> Dimethylallyl diphosphate. Reaction R01123. No gene is listed for this step.

[Heme biosynthesis, plants and bacteria, glutamate => heme (module M00121, partly present)]
1. L-Glutamate <=> L-Glutamyl-tRNA(Glu). tRNA(Glu) + L-Glutamate + ATP <=> L-Glutamyl-tRNA(Glu) + Diphosphate + AMP (R05578, EC 6.1.1.17). Catalysed by glutamyl-tRNA synthetase: D5366_07145, D5366_07345.
2. L-Glutamyl-tRNA(Glu) <=> (S)-4-Amino-5-oxopentanoate. Reaction R04109. No gene is listed for this step.
3. (S)-4-Amino-5-oxopentanoate <=> 5-Aminolevulinate. Reaction R02272. No gene is listed for this step.
4. 5-Aminolevulinate <=> Porphobilinogen. 2 5-Aminolevulinate <=> Porphobilinogen + 2 H2O (R00036, EC 4.2.1.24). Catalysed by porphobilinogen synthase: hemB (D5366_10865).
5. Porphobilinogen <=> Hydroxymethylbilane. 4 Porphobilinogen + H2O <=> Hydroxymethylbilane + 4 Ammonia (R00084, EC 2.5.1.61). Catalysed by hydroxymethylbilane synthase: D5366_07990.
6. Hydroxymethylbilane <=> Uroporphyrinogen III. Hydroxymethylbilane <=> Uroporphyrinogen III + H2O (R03165, EC 4.2.1.75). Catalysed by uroporphyrinogen-III synthase: D5366_07995.
7. Uroporphyrinogen III <=> Coproporphyrinogen III. Uroporphyrinogen III <=> Coproporphyrinogen III + 4 CO2 (R03197, EC 4.1.1.37). Catalysed by uroporphyrinogen decarboxylase: D5366_04895.
8. Coproporphyrinogen III <=> Protoporphyrinogen IX. Coproporphyrinogen III + Oxygen <=> Protoporphyrinogen IX + 2 CO2 + 2 H2O (R03220, EC 1.3.3.3). Catalysed by coproporphyrinogen III oxidase: D5366_08035.
9. Protoporphyrinogen IX => Protoporphyrin. Protoporphyrinogen IX + 3 Acceptor <=> Protoporphyrin + 3 Reduced acceptor (R12605, EC 1.3.99.-). Catalysed by protoporphyrinogen IX oxidase: hemJ (D5366_04885).
10. Protoporphyrin <=> Heme. Protoporphyrin + Fe2+ <=> Heme + 2 H+ (R00310, EC 4.98.1.1). Catalysed by protoporphyrin/coproporphyrin ferrochelatase: D5366_04750.

[Lysine biosynthesis, DAP aminotransferase pathway, aspartate => lysine (module M00527, partly present)]
1. L-Aspartate <=> 4-Phospho-L-aspartate. Reaction R00480 (D5366_00200), as in step 1 of module M00018.
2. 4-Phospho-L-aspartate <=> L-Aspartate 4-semialdehyde. Reaction R02291 (D5366_03980), as in step 2 of module M00018.
3. L-Aspartate 4-semialdehyde <=> (2S,4S)-4-Hydroxy-2,3,4,5-tetrahydrodipicolinate. L-Aspartate 4-semialdehyde + Pyruvate <=> (2S,4S)-4-Hydroxy-2,3,4,5-tetrahydrodipicolinate + H2O (R10147, EC 4.3.3.7). Catalysed by 4-hydroxy-tetrahydrodipicolinate synthase: D5366_00320, D5366_04170, D5366_11630.
4. (2S,4S)-4-Hydroxy-2,3,4,5-tetrahydrodipicolinate <=> 2,3,4,5-Tetrahydrodipicolinate. 2,3,4,5-Tetrahydrodipicolinate + NAD+ + H2O <=> (2S,4S)-4-Hydroxy-2,3,4,5-tetrahydrodipicolinate + NADH + H+ (R04198, EC 1.17.1.8). Catalysed by 4-hydroxy-tetrahydrodipicolinate reductase: D5366_04695. Alternatively: 2,3,4,5-Tetrahydrodipicolinate + NADP+ + H2O <=> (2S,4S)-4-Hydroxy-2,3,4,5-tetrahydrodipicolinate + NADPH + H+ (R04199, EC 1.17.1.8). Catalysed by 4-hydroxy-tetrahydrodipicolinate reductase: D5366_04695.
5. 2,3,4,5-Tetrahydrodipicolinate <=> LL-2,6-Diaminoheptanedioate. Reaction R07613. No gene is listed for this step.
6. LL-2,6-Diaminoheptanedioate <=> meso-2,6-Diaminoheptanedioate. Reaction R02735. No gene is listed for this step.
7. meso-2,6-Diaminoheptanedioate <=> L-Lysine. meso-2,6-Diaminoheptanedioate <=> L-Lysine + CO2 (R00451, EC 4.1.1.20). Catalysed by diaminopimelate decarboxylase: lysA (D5366_06800).

[Siroheme biosynthesis, glutamyl-tRNA => siroheme (module M00846, partly present)]
1. L-Glutamyl-tRNA(Glu) <=> (S)-4-Amino-5-oxopentanoate. Reaction R04109. No gene is listed for this step.
2. (S)-4-Amino-5-oxopentanoate <=> 5-Aminolevulinate. Reaction R02272. No gene is listed for this step.
3. 5-Aminolevulinate <=> Porphobilinogen. Reaction R00036 (hemB), as in step 4 of module M00121.
4. Porphobilinogen <=> Hydroxymethylbilane. Reaction R00084 (D5366_07990), as in step 5 of module M00121.
5. Hydroxymethylbilane <=> Uroporphyrinogen III. Reaction R03165 (D5366_07995), as in step 6 of module M00121.
6. Uroporphyrinogen III <=> Precorrin 2. 2 S-Adenosyl-L-methionine + Uroporphyrinogen III <=> 2 S-Adenosyl-L-homocysteine + Precorrin 2 (R03194, EC 2.1.1.107). Catalysed by uroporphyrin-III C-methyltransferase / precorrin-2 dehydrogenase / sirohydrochlorin ferrochelatase: cobA (D5366_07440).
7. Precorrin 2 <=> Sirohydrochlorin. Precorrin 2 + NAD+ <=> Sirohydrochlorin + NADH + H+ (R03947, EC 1.3.1.76). Catalysed by uroporphyrin-III C-methyltransferase / precorrin-2 dehydrogenase / sirohydrochlorin ferrochelatase: cobA.
8. Sirohydrochlorin <=> Siroheme. Siroheme + 2 H+ <=> Fe2+ + Sirohydrochlorin (R02864, EC 4.99.1.4). Catalysed by uroporphyrin-III C-methyltransferase / precorrin-2 dehydrogenase / sirohydrochlorin ferrochelatase: cobA.

[Ubiquinone biosynthesis, prokaryotes, chorismate (+ polyprenyl-PP) => ubiquinol (module M00117, partly present)]
1. Chorismate <=> 4-Hydroxybenzoate. Reaction R01302. No gene is listed for this step.
2. 4-Hydroxybenzoate + all-trans-Polyprenyl diphosphate <=> 4-Hydroxy-3-polyprenylbenzoate. all-trans-Polyprenyl diphosphate + 4-Hydroxybenzoate <=> 4-Hydroxy-3-polyprenylbenzoate + Diphosphate (R05000, EC 2.5.1.39). Catalysed by 4-hydroxybenzoate polyprenyltransferase: ubiA (D5366_02915).
3. 4-Hydroxy-3-polyprenylbenzoate <=> 2-Polyprenylphenol. Reaction R04985. No gene is listed for this step.
4. 2-Polyprenylphenol <=> 2-Polyprenyl-6-hydroxyphenol. Reaction R08768. No gene is listed for this step.
5. 2-Polyprenyl-6-hydroxyphenol <=> 2-Polyprenyl-6-methoxyphenol. 2-Polyprenyl-6-hydroxyphenol + S-Adenosyl-L-methionine <=> 2-Polyprenyl-6-methoxyphenol + S-Adenosyl-L-homocysteine (R08769, EC 2.1.1.222). Catalysed by 2-polyprenyl-6-hydroxyphenyl methylase / 3-demethylubiquinone-9 3-methyltransferase: ubiG (D5366_00205).
6. 2-Polyprenyl-6-methoxyphenol <=> 2-Methoxy-6-all-trans-polyprenyl-1,4-benzoquinol. 2-Polyprenyl-6-methoxyphenol + Oxygen <=> 2-Methoxy-6-all-trans-polyprenyl-1,4-benzoquinol + H2O (R12658, EC 1.14.13.-). Catalysed by 2-octaprenyl-6-methoxyphenol hydroxylase: D5366_06375.
7. 2-Methoxy-6-all-trans-polyprenyl-1,4-benzoquinol <=> 5-Methoxy-2-methyl-3-(all-trans-polyprenyl)benzene-1,4-diol. S-Adenosyl-L-methionine + 2-Methoxy-6-all-trans-polyprenyl-1,4-benzoquinol <=> S-Adenosyl-L-homocysteine + 5-Methoxy-2-methyl-3-(all-trans-polyprenyl)benzene-1,4-diol (R09737, EC 2.1.1.201). Catalysed by demethylmenaquinone methyltransferase / 2-methoxy-6-polyprenyl-1,4-benzoquinol methylase: D5366_11360.
8. 5-Methoxy-2-methyl-3-(all-trans-polyprenyl)benzene-1,4-diol <=> 3-Demethylubiquinol. Reaction R12067. No gene is listed for this step.
9. 3-Demethylubiquinol <=> Ubiquinol. S-Adenosyl-L-methionine + 3-Demethylubiquinol <=> S-Adenosyl-L-homocysteine + Ubiquinol (R12657, EC 2.1.1.64). Catalysed by 2-polyprenyl-6-hydroxyphenyl methylase / 3-demethylubiquinone-9 3-methyltransferase: ubiG.

[Ornithine-ammonia cycle (module M00978, partly present)]
1. Ammonia <=> L-Glutamine. ATP + L-Glutamate + Ammonia <=> ADP + Orthophosphate + L-Glutamine (R00253, EC 6.3.1.2). Catalysed by glutamine synthetase: glnA (D5366_05125).
2. L-Glutamine <=> Carbamoyl phosphate. 2 ATP + L-Glutamine + HCO3- + H2O <=> 2 ADP + Orthophosphate + L-Glutamate + Carbamoyl phosphate (R00575, EC 6.3.5.5). Catalysed by carbamoyl-phosphate synthase large subunit: D5366_01215; carbamoyl-phosphate synthase small subunit: D5366_01210.
3. Carbamoyl phosphate <=> L-Citrulline. Carbamoyl phosphate + L-Ornithine <=> Orthophosphate + L-Citrulline (R01398, EC 2.1.3.3). Catalysed by ornithine carbamoyltransferase: argF (D5366_03255).
4. L-Citrulline <=> N-(L-Arginino)succinate. ATP + L-Citrulline + L-Aspartate <=> AMP + Diphosphate + N-(L-Arginino)succinate (R01954, EC 6.3.4.5). Catalysed by argininosuccinate synthase: D5366_00910.
5. N-(L-Arginino)succinate <=> L-Arginine. N-(L-Arginino)succinate <=> Fumarate + L-Arginine (R01086, EC 4.3.2.1). Catalysed by argininosuccinate lyase: argH (D5366_03015).
6. L-Arginine <=> CO2 + Ammonia. Reaction R13308. No gene is listed for this step.

[C10-C20 isoprenoid biosynthesis, bacteria (module M00364, partly present)]
1. Dimethylallyl diphosphate + Isopentenyl diphosphate <=> Geranyl diphosphate. Dimethylallyl diphosphate + Isopentenyl diphosphate <=> Diphosphate + Geranyl diphosphate (R01658, EC 2.5.1.1). Catalysed by farnesyl diphosphate synthase: D5366_00870.
2. Geranyl diphosphate + Isopentenyl diphosphate <=> trans,trans-Farnesyl diphosphate. Geranyl diphosphate + Isopentenyl diphosphate <=> Diphosphate + trans,trans-Farnesyl diphosphate (R02003, EC 2.5.1.10). Catalysed by farnesyl diphosphate synthase: D5366_00870.
3. trans,trans-Farnesyl diphosphate + Isopentenyl diphosphate <=> Geranylgeranyl diphosphate. Reaction R02061. No gene is listed for this step.

[Further reactions]
15-cis-Phytoene <=> all-trans-Phytofluene. 15-cis-Phytoene + Acceptor <=> all-trans-Phytofluene + Reduced acceptor (R09692, EC 1.3.99.28, 1.3.99.29, 1.3.99.31). Catalysed by phytoene desaturase: crtI (D5366_08595).
all-trans-Phytofluene <=> all-trans-zeta-Carotene. all-trans-Phytofluene + Acceptor <=> all-trans-zeta-Carotene + Reduced acceptor (R04787, EC 1.3.99.28, 1.3.99.29, 1.3.99.31). Catalysed by phytoene desaturase: crtI.
all-trans-zeta-Carotene <=> all-trans-Neurosporene. all-trans-zeta-Carotene + Reduced acceptor + Oxygen <=> all-trans-Neurosporene + 2 H2O + Acceptor (R04798, EC 1.3.99.26, 1.3.99.28, 1.3.99.31). Catalysed by phytoene desaturase: crtI.
all-trans-Neurosporene <=> Lycopene. all-trans-Neurosporene + Reduced acceptor + Oxygen <=> Lycopene + Acceptor + 2 H2O (R04800, EC 1.3.99.26, 1.3.99.31). Catalysed by phytoene desaturase: crtI.
2-Phosphoglycolate <=> Glycolate. 2-Phosphoglycolate + H2O <=> Glycolate + Orthophosphate (R01334, EC 3.1.3.18). Catalysed by phosphoglycolate phosphatase: D5366_01975.
Hydrogen peroxide <=> Oxygen. 2 Hydrogen peroxide <=> Oxygen + 2 H2O (R00009, EC 1.11.1.6). Catalysed by catalase: D5366_04100, D5366_05220.
Glycine <=> L-Serine. 5,10-Methylenetetrahydrofolate + Glycine + H2O <=> Tetrahydrofolate + L-Serine (R00945, EC 2.1.2.1). Catalysed by glycine hydroxymethyltransferase: D5366_10875.
Glycine <=> Ammonia. Glycine + Tetrahydrofolate + NAD+ <=> 5,10-Methylenetetrahydrofolate + Ammonia + CO2 + NADH + H+ (R01221, EC 1.4.1.27). Catalysed by glycine cleavage system P protein (glycine dehydrogenase): gcvP (D5366_05095); dihydrolipoyl dehydrogenase: lpdA (D5366_10765); glycine cleavage system T protein (aminomethyltransferase): gcvT (D5366_05085); glycine cleavage system H protein: gcvH (D5366_05090).
Demethylmenaquinol <=> Menaquinol. Demethylmenaquinol + S-Adenosyl-L-methionine <=> Menaquinol + S-Adenosyl-L-homocysteine (R09736, EC 2.1.1.163). Catalysed by demethylmenaquinone methyltransferase / 2-methoxy-6-polyprenyl-1,4-benzoquinol methylase: D5366_11360.
D-Fructose 6-phosphate <=> D-Mannose 6-phosphate. D-Mannose 6-phosphate <=> D-Fructose 6-phosphate (R00772, EC 5.3.1.8). Catalysed by mannose-1-phosphate guanylyltransferase / mannose-6-phosphate isomerase: D5366_04560.
D-Mannose 6-phosphate <=> D-Mannose 1-phosphate (R01818, EC 5.4.2.8). Catalysed by phosphomannomutase: D5366_04565.
D-Mannose 1-phosphate <=> GDP-mannose. GTP + D-Mannose 1-phosphate <=> Diphosphate + GDP-mannose (R00885, EC 2.7.7.13). Catalysed by mannose-1-phosphate guanylyltransferase / mannose-6-phosphate isomerase: D5366_04560.
Glycine <=> 5-Aminolevulinate. Succinyl-CoA + Glycine <=> 5-Aminolevulinate + CoA + CO2 (R00830, EC 2.3.1.37). Catalysed by 5-aminolevulinate synthase: hemA (D5366_02740).
Anthraniloyl-CoA <=> 2-Methylquinolin-4-ol. Anthraniloyl-CoA + 2 Malonyl-CoA <=> 2-Methylquinolin-4-ol + 3 CO2 + 3 CoA (R12049, EC 2.3.1.-). Catalysed by acyl carrier protein: D5366_02190, D5366_07400.
Indoleglycerol phosphate <=> Indole. Indoleglycerol phosphate <=> Indole + D-Glyceraldehyde 3-phosphate (R02340, EC 4.2.1.20). Catalysed by tryptophan synthase alpha chain: D5366_03570; tryptophan synthase beta chain: trpB.
L-Methionine <=> S-Adenosyl-L-methionine. Orthophosphate + Diphosphate + S-Adenosyl-L-methionine <=> ATP + L-Methionine + H2O (R00177, EC 2.5.1.6). Catalysed by S-adenosylmethionine synthetase: D5366_04700.
Acetyl-CoA + Oxaloacetate <=> Citrate. Citrate + CoA <=> Acetyl-CoA + H2O + Oxaloacetate (R00351, EC 2.3.3.1). Catalysed by citrate synthase: D5366_02425.
Citrate <=> cis-Aconitate. Citrate <=> cis-Aconitate + H2O (R01325, EC 4.2.1.3). Catalysed by aconitate hydratase: acnA (D5366_04765).
cis-Aconitate <=> Isocitrate. Isocitrate <=> cis-Aconitate + H2O (R01900, EC 4.2.1.3). Catalysed by aconitate hydratase: acnA.
L-Arogenate <=> L-Phenylalanine. L-Arogenate <=> L-Phenylalanine + H2O + CO2 (R00691, EC 4.2.1.51). Catalysed by prephenate dehydratase: D5366_00325.
